One subsystem of Diaphorobacter-nitroreducens (paromita98/RECONSTRUCTION-OF-GENOME-SCALE-METABOLIC-MODEL), a genome-scale metabolic model of Diaphorobacter nitroreducens: 3 reactions and 3 genes.

- L-Serine → Pyruvate + NH3 in the cytosol. L-serine ammonia-lyase (EC 4.3.1.19, 4.2.1.16), encoded by NZ_CP016278_1_3143485_3144396.
- L-Alanine ⇌ D-Alanine in the cytosol. alanine racemase (EC 5.1.1.10, 5.1.1.1), encoded by NZ_CP016278_1_3034857_3033763.
- L-Threonine → NH3 + 2-Oxobutyrate in the cytosol. L-threonine ammonia-lyase (2-oxobutanoate-forming) (EC 4.3.1.19, 4.2.1.16), encoded by NZ_CP016278_1_2490454_2491995.

Subsystem: PWY-8443